One subsystem of KBase model GCF_000012805.1, a genome-scale metabolic model of Nitrosococcus oceani ATCC 19707: 21 reactions and 13 genes.
The model file names no subsystems; reactions are grouped by the subsystem or pathway that their identifiers have in BiGG, VMH, KEGG or MetaCyc, so a group may be only a fragment of its pathway.

- NAD + 2-methyl-3-hydroxy-butyryl-CoA <=> NADH + H+ + 2-Methylacetoacetyl-CoA in the cytosol. (2S,3S)-3-hydroxy-2-methylbutanoyl-CoA:NAD+ oxidoreductase (EC 1.1.1.178, 1.1.1.35), encoded by NOC_RS04505 and NOC_RS09355.
- Acetyl-CoA + Propionyl-CoA <=> CoA + 2-Methylacetoacetyl-CoA in the cytosol. acetyl-CoA:propanoyl-CoA 2-C-acetyltransferase (EC 2.3.1.16, 2.3.1.9), encoded by NOC_RS04510 and NOC_RS09360 and NOC_RS10170.
- Dihydrolipoamide + Isobutyryl-CoA <=> CoA + S-(2-Methylpropionyl)-dihydrolipoamide in the cytosol. 2-methylpropanoyl-CoA:enzyme N6-(dihydrolipoyl)lysine S-(2-methylpropanoyl)transferase (EC 2.3.1.168), encoded by NOC_RS07750.
- Lipoamide + 2-Methyl-1-hydroxypropyl-TPP <=> TPP + S-(2-Methylpropionyl)-dihydrolipoamide in the cytosol. rxn07431 (EC 1.2.4.4), encoded by NOC_RS07755 and NOC_RS07760.
- TPP + H+ + 3MOP => CO2 + 2-Methyl-1-hydroxybutyl-TPP in the cytosol. rxn07434 (EC 1.2.4.4), encoded by NOC_RS07755 and NOC_RS07760.
- Lipoamide + 2-Methyl-1-hydroxybutyl-TPP <=> TPP + S-(2-Methylbutanoyl)-dihydrolipoamide-E in the cytosol. rxn07435 (EC 1.2.4.4), encoded by NOC_RS07755 and NOC_RS07760.
- Lipoamide + 3-Methyl-1-hydroxybutyl-TPP <=> TPP + S-(3-Methylbutanoyl)-dihydrolipoamide-E in the cytosol. rxn07433 (EC 1.2.4.4), encoded by NOC_RS07755 and NOC_RS07760.
- TPP + H+ + 3-Methyl-2-oxobutanoate => CO2 + 2-Methyl-1-hydroxypropyl-TPP in the cytosol. rxn07430 (EC 1.2.4.4), encoded by NOC_RS07755 and NOC_RS07760.
- TPP + H+ + 4MOP => CO2 + 3-Methyl-1-hydroxybutyl-TPP in the cytosol. rxn07432 (EC 1.2.4.4), encoded by NOC_RS07755 and NOC_RS07760.
- Dihydrolipoamide + Isovaleryl-CoA <=> CoA + S-(3-Methylbutanoyl)-dihydrolipoamide-E in the cytosol. 3-methylbutanoyl-CoA:enzyme N6-(dihydrolipoyl)lysine S-(3-methylbutanoyl)transferase (EC 2.3.1.168), encoded by NOC_RS07750.
- Dihydrolipoamide + 2-Methylbutyryl-CoA <=> CoA + S-(2-Methylbutanoyl)-dihydrolipoamide-E in the cytosol. (S)-2-methylbutanoyl-CoA:enzyme N6-(dihydrolipoyl)lysine S-(2-methylbutanoyl)transferase (EC 2.3.1.168), encoded by NOC_RS07750.
- HMG-CoA <=> H2O + 3-Methylglutaconyl-CoA in the cytosol. (S)-3-Hydroxy-3-methylglutaryl-CoA hydro-lyase (trans-3-methylglutaconyl-CoA-forming) (EC 4.2.1.18), encoded by NOC_RS10160.
- ATP + H2CO3 + Dimethylacryloyl-CoA <=> ADP + Phosphate + H+ + 3-Methylglutaconyl-CoA in the cytosol. 3-Methylcrotonoyl-CoA:carbon-dioxide ligase (ADP-forming) (EC 6.4.1.4), encoded by NOC_RS10165.
- 2-Oxoglutarate + L-Isoleucine <=> L-Glutamate + 3MOP in the cytosol. L-Isoleucine:2-oxoglutarate aminotransferase (EC 2.6.1.42), encoded by NOC_RS00885.
- 2-Oxoglutarate + L-Valine <=> L-Glutamate + 3-Methyl-2-oxobutanoate in the cytosol. L-Valine:2-oxoglutarate aminotransferase (EC 2.6.1.42, 2.6.1.6), encoded by NOC_RS00885.
- 2-Oxoglutarate + L-Leucine <=> L-Glutamate + 4MOP in the cytosol. L-Leucine:2-oxoglutarate aminotransferase (EC 2.6.1.42, 2.6.1.6, 2.6.1.67), encoded by NOC_RS00885.
- H2O + NAD + L-Leucine <=> NADH + NH3 + H+ + 4MOP in the cytosol. L-leucine:NAD+ oxidoreductase(deaminating) (EC 1.4.1.9), encoded by NOC_RS07765.
- H2O + NAD + L-Valine <=> NADH + NH3 + H+ + 3-Methyl-2-oxobutanoate in the cytosol. L-Valine:NAD+ oxidoreductase(deaminating) (EC 1.4.1.-, 1.4.1.23, 1.4.1.9), encoded by NOC_RS07765.
- H2O + Methacrylyl-CoA <=> (S)-3-Hydroxyisobutyryl-CoA in the cytosol. (S)-3-Hydroxyisobutyryl-CoA hydro-lyase (EC 4.2.1.17), encoded by NOC_RS04505 and NOC_RS09355.
- 2-methyl-3-hydroxy-butyryl-CoA <=> H2O + Tiglyl-CoA in the cytosol. (2S,3S)-3-Hydroxy-2-methylbutanoyl-CoA hydro-liase (EC 4.2.1.17), encoded by NOC_RS04505 and NOC_RS09355.
- L-methylmalonyl-CoA <=> Succinyl-CoA in the cytosol. (R)-Methylmalonyl-CoA CoA-carbonylmutase (EC 5.4.99.2), encoded by NOC_RS10180.

Subsystem: Valine, leucine and isoleucine degradation